Glycolysis / Gluconeogenesis in Limosilactobacillus reuteri
Subsystem of Lreu_I5007 (Lactobacillus_reuteri_MM41A_GEM), a genome-scale metabolic model of Limosilactobacillus reuteri. It holds 14 reactions and 51 genes.
The model file names no subsystems; reactions are grouped by the subsystem or pathway that their identifiers have in BiGG, VMH, KEGG or MetaCyc, so a group may be only a fragment of its pathway.

1. Enolase, EC 4.2.1.11
   D-Glycerate 2-phosphate <=> H2O + Phosphoenolpyruvate  (cytosol)
   Genes: LRI_RS07780 or lp_1920_missing

2. Pyruvate kinase, EC 2.7.1.40
   ADP + H+ + Phosphoenolpyruvate => ATP + Pyruvate  (cytosol)
   Genes: b1854_missing or LRI_RS05735

3. L-lactate dehydrogenase, EC 1.1.1.27
   L-Lactate + NAD+ <=> H+ + NADH + Pyruvate  (cytosol)
   Genes: ((LLMG_RS07210_missing or LLMG_RS02010_missing or LRI_RS05910) or (LRI_RS02080 or LRI_RS05910)) or (LRI_RS03440 or LRI_RS08900 or LRI_RS05915 or LRI_RS05275 or LAR_RS10050_missing or LRI_RS05910 or (LRI_RS07890 and LRI_RS07885 and LRI_RS07880))

4. Pyruvate dehydrogenase, EC 1.2.1.-, 1.2.1.51, 1.2.4.1, 1.8.1.4, 2.3.1.12
   CoA + NAD+ + Pyruvate => Acetyl-CoA + CO2 + NADH  (cytosol)
   Genes: (LRI_RS06290 and LRI_RS06295 and LRI_RS06300 and LRI_RS06285) or (LRI_RS06285 and LRI_RS06290 and b0114_missing) Closed in the default model.

5. Glucose-1-phosphatase, EC 3.1.3.10
   D-Glucose 1-phosphate + H2O => D-Glucose + Phosphate  (cytosol)
   Genes: b3885_missing or b2293_missing or LRI_RS08735

6. Hexokinase (D-glucose:ATP), EC 2.7.1.1, 2.7.1.2
   ATP + D-Glucose => ADP + D-Glucose 6-phosphate + H+  (cytosol)
   Genes: LRI_RS03780

7. Glucose-6-phosphate isomerase, EC 5.3.1.9
   D-Glucose 6-phosphate <=> D-Fructose 6-phosphate  (cytosol)
   Genes: LRI_RS07525

8. Phosphofructokinase, PfkB, EC 2.7.1.11
   ATP + D-Fructose 6-phosphate <=> ADP + D-Fructose 1,6-bisphosphate + H+  (cytosol)
   Genes: LRI_RS07700

9. Fructose-bisphosphate aldolase, EC 4.1.2.13
   D-Fructose 1,6-bisphosphate <=> Dihydroxyacetone phosphate + Glyceraldehyde 3-phosphate  (cytosol)
   Genes: LRI_RS08670

10. Triose-phosphate isomerase, EC 5.3.1.1
   Dihydroxyacetone phosphate <=> Glyceraldehyde 3-phosphate  (cytosol)
   Genes: LRI_RS08675 or LRI_RS09025 or LRI_RS07785

11. Glyceraldehyde-3-phosphate dehydrogenase, EC 1.2.1.12, 1.2.1.59
   Glyceraldehyde 3-phosphate + NAD+ + Phosphate <=> 3-Phospho-D-glyceroyl phosphate + H+ + NADH  (cytosol)
   Genes: LLMG_RS02785_missing or LRI_RS07795

12. Phosphoglycerate kinase, EC 2.7.2.3
   3-Phospho-D-glycerate + ATP <=> 3-Phospho-D-glyceroyl phosphate + ADP  (cytosol)
   Genes: LRI_RS07790

13. Fructose-bisphosphatase, EC 3.1.3.11
   D-Fructose 1,6-bisphosphate + H2O => D-Fructose 6-phosphate + Phosphate  (cytosol)
   Genes: b2930_missing or b4232_missing or b3925_missing or LRI_RS08735

14. Phosphoglycerate mutase, EC 5.4.2.1, 5.4.2.11, 5.4.2.12
   D-Glycerate 2-phosphate <=> 3-Phospho-D-glycerate  (cytosol)
   Genes: (((LRI_RS06435 or LRI_RS09140 or LLMG_RS07955_missing) or (LRI_RS09140 or b3612_missing)) or (lp_0205_missing or lp_0900_missing or LRI_RS00940 or lp_1785_missing or LRI_RS06435 or lp_2785_missing or lp_2868_missing or LRI_RS09140 or LRI_RS08295)) or (LRI_RS08665 or LRI_RS01730 or LRI_RS06435 or LRI_RS09140 or LRI_RS08295 or LAR_RS09175_missing or LRI_RS00940)